One subsystem of 1207470.4 (emmamglass/PATHGENN), a genome-scale metabolic model of Streptococcus pyogenes M1 476: 5 reactions and 3 genes.
The model file names no subsystems; reactions are grouped by the subsystem or pathway that their identifiers have in BiGG, VMH, KEGG or MetaCyc, so a group may be only a fragment of its pathway.
Identifiers like rhj:HZY79_12550 are KEGG genes, often of other species, which seem to stand in for this genome's matching genes.

1. NAD-dependent threonine 4-phosphate dehydrogenase, EC 1.1.1.262
   4-(Phosphonooxy)-threonine + NAD ⇌ 2-Amino-3-oxo-4-phosphonooxybutyrate + NADH + H+  (cytosol)
   Genes: rhj:HZY79_12550

2. rxn05116
   H+ + 2-Amino-3-oxo-4-phosphonooxybutyrate → 3-Amino-2-oxopropyl phosphate + CO2  (cytosol)
   Genes: rhj:HZY79_12550

3. Rxnbwi-11.D, EC 2.7.1.35
   Pyridoxal + ATP ⇌ Pyridoxal phosphate + ADP + H+  (cytosol)
   Genes: spy:SPy_1900 or spy:SPy_1209

4. 2.7.1.35 (Plastidal), EC 2.7.1.-
   Pyridoxol + ATP ⇌ Pyridoxine phosphate + ADP + H+  (cytosol)
   Genes: spy:SPy_1900 or spy:SPy_1209

5. 2.7.1.35 (Plastidal)
   PM + ATP ⇌ Pyridoxamine phosphate + ADP + H+  (cytosol)
   Genes: spy:SPy_1900 or spy:SPy_1209

Genes: rhj:HZY79_12550, spy:SPy_1900, spy:SPy_1209

Subsystem: Vitamin B6 metabolism